One subsystem of Cup4G11_base (Unsaif/metabolic_modelling_advancements), a genome-scale metabolic model of an organism or community that the file does not name: 214 reactions and 150 genes (part 1 of 2).
The model file names no subsystems; reactions are grouped by the subsystem or pathway that their identifiers have in BiGG, VMH, KEGG or MetaCyc, so a group may be only a fragment of its pathway.

- (S)-Propane-1,2-diol [periplasm] <=> (S)-Propane-1,2-diol [cytosol]. (S)-Propane-1,2-diol facilitated transport (periplasm), encoded by WP_043355159.1.
- 2-dodecanoyl-sn-glycerol 3-phosphate [periplasm] => 2-dodecanoyl-sn-glycerol 3-phosphate [cytosol]. 2-Acyl-sn-glycero-3-phosphatidate (n-C12:0) transporter via facilitated diffusion (periplasm), encoded by WP_043347018.1.
- 2-tetradecanoyl-sn-glycerol 3-phosphate [periplasm] => 2-tetradecanoyl-sn-glycerol 3-phosphate [cytosol]. 2-Acyl-sn-glycero-3-phosphatidate (n-C14:0) transporter via facilitated diffusion (periplasm), encoded by WP_043347018.1.
- 2-tetradec-7-enoyl-sn-glycerol 3-phosphate [periplasm] => 2-tetradec-7-enoyl-sn-glycerol 3-phosphate [cytosol]. 2-Acyl-sn-glycero-3-phosphatidate (n-C14:1) transporter via facilitated diffusion (periplasm), encoded by WP_043347018.1.
- 2-hexadecanoyl-sn-glycerol 3-phosphate [periplasm] => 2-hexadecanoyl-sn-glycerol 3-phosphate [cytosol]. 2-Acyl-sn-glycero-3-phosphatidate (n-C16:0) transporter via facilitated diffusion (periplasm), encoded by WP_043347018.1.
- 2-hexadec-9-enoyl-sn-glycerol 3-phosphate [periplasm] => 2-hexadec-9-enoyl-sn-glycerol 3-phosphate [cytosol]. 2-Acyl-sn-glycero-3-phosphatidate (n-C16:1) transporter via facilitated diffusion (periplasm), encoded by WP_043347018.1.
- 2-octadecanoyl-sn-glycerol 3-phosphate [periplasm] => 2-octadecanoyl-sn-glycerol 3-phosphate [cytosol]. 2-Acyl-sn-glycero-3-phosphatidate (n-C18:0) transporter via facilitated diffusion (periplasm), encoded by WP_043347018.1.
- 2-octadec-11-enoyl-sn-glycerol 3-phosphate [periplasm] => 2-octadec-11-enoyl-sn-glycerol 3-phosphate [cytosol]. 2-Acyl-sn-glycero-3-phosphatidate (n-C18:1) transporter via facilitated diffusion (periplasm), encoded by WP_043347018.1.
- 2-Acyl-sn-glycero-3-phosphoethanolamine (n-C12:0) [periplasm] => 2-Acyl-sn-glycero-3-phosphoethanolamine (n-C12:0) [cytosol]. 2-Acyl-sn-glycero-3-phosphoethanolamine (n-C12:0) transporter via facilitated diffusion (periplasm), encoded by WP_043347018.1.
- 2-Acyl-sn-glycero-3-phosphoethanolamine (n-C14:0) [periplasm] => 2-Acyl-sn-glycero-3-phosphoethanolamine (n-C14:0) [cytosol]. 2-Acyl-sn-glycero-3-phosphoethanolamine (n-C14:0) transporter via facilitated diffusion (periplasm), encoded by WP_043347018.1.
- 2-Acyl-sn-glycero-3-phosphoethanolamine (n-C14:1) [periplasm] => 2-Acyl-sn-glycero-3-phosphoethanolamine (n-C14:1) [cytosol]. 2-Acyl-sn-glycero-3-phosphoethanolamine (n-C14:1) transporter via facilitated diffusion (periplasm), encoded by WP_043347018.1.
- 2-Acyl-sn-glycero-3-phosphoethanolamine (n-C16:0) [periplasm] => 2-Acyl-sn-glycero-3-phosphoethanolamine (n-C16:0) [cytosol]. 2-Acyl-sn-glycero-3-phosphoethanolamine (n-C16:0) transporter via facilitated diffusion (periplasm), encoded by WP_043347018.1.
- 2-Acyl-sn-glycero-3-phosphoethanolamine (n-C16:1) [periplasm] => 2-Acyl-sn-glycero-3-phosphoethanolamine (n-C16:1) [cytosol]. 2-Acyl-sn-glycero-3-phosphoethanolamine (n-C16:1) transporter via facilitated diffusion (periplasm), encoded by WP_043347018.1.
- 2-Acyl-sn-glycero-3-phosphoethanolamine (n-C18:0) [periplasm] => 2-Acyl-sn-glycero-3-phosphoethanolamine (n-C18:0) [cytosol]. 2-Acyl-sn-glycero-3-phosphoethanolamine (n-C18:0) transporter via facilitated diffusion (periplasm), encoded by WP_043347018.1.
- 2-Acyl-sn-glycero-3-phosphoethanolamine (n-C18:1) [periplasm] => 2-Acyl-sn-glycero-3-phosphoethanolamine (n-C18:1) [cytosol]. 2-Acyl-sn-glycero-3-phosphoethanolamine (n-C18:1) transporter via facilitated diffusion (periplasm), encoded by WP_043347018.1.
- 2-Acyl-sn-glycero-3-phosphoglycerol (n-C12:0) [periplasm] => 2-Acyl-sn-glycero-3-phosphoglycerol (n-C12:0) [cytosol]. 2-Acyl-sn-glycero-3-phosphoglycerol (n-C12:0) transporter via facilitated diffusion (periplasm), encoded by WP_043347018.1.
- 2-Acyl-sn-glycero-3-phosphoglycerol (n-C14:0) [periplasm] => 2-Acyl-sn-glycero-3-phosphoglycerol (n-C14:0) [cytosol]. 2-Acyl-sn-glycero-3-phosphoglycerol (n-C14:0) transporter via facilitated diffusion (periplasm), encoded by WP_043347018.1.
- 2-Acyl-sn-glycero-3-phosphoglycerol (n-C14:1) [periplasm] => 2-Acyl-sn-glycero-3-phosphoglycerol (n-C14:1) [cytosol]. 2-Acyl-sn-glycero-3-phosphoglycerol (n-C14:1) transporter via facilitated diffusion (periplasm), encoded by WP_043347018.1.
- 2-Acyl-sn-glycero-3-phosphoglycerol (n-C16:0) [periplasm] => 2-Acyl-sn-glycero-3-phosphoglycerol (n-C16:0) [cytosol]. 2-Acyl-sn-glycero-3-phosphoglycerol (n-C16:0) transporter via facilitated diffusion (periplasm), encoded by WP_043347018.1.
- 2-Acyl-sn-glycero-3-phosphoglycerol (n-C16:1) [periplasm] => 2-Acyl-sn-glycero-3-phosphoglycerol (n-C16:1) [cytosol]. 2-Acyl-sn-glycero-3-phosphoglycerol (n-C16:1) transporter via facilitated diffusion (periplasm), encoded by WP_043347018.1.
- 2-Acyl-sn-glycero-3-phosphoglycerol (n-C18:0) [periplasm] => 2-Acyl-sn-glycero-3-phosphoglycerol (n-C18:0) [cytosol]. 2-Acyl-sn-glycero-3-phosphoglycerol (n-C18:0) transporter via facilitated diffusion (periplasm), encoded by WP_043347018.1.
- 2-Acyl-sn-glycero-3-phosphoglycerol (n-C18:1) [periplasm] => 2-Acyl-sn-glycero-3-phosphoglycerol (n-C18:1) [cytosol]. 2-Acyl-sn-glycero-3-phosphoglycerol (n-C18:1) transporter via facilitated diffusion (periplasm), encoded by WP_043347018.1.
- H+ [periplasm] + 2-Dehydro-D-gluconate [periplasm] => H+ [cytosol] + 2-Dehydro-D-gluconate [cytosol]. 2DHGLCNkt tpp, no gene assigned.
- H+ [periplasm] + 3,4-Dihydroxybenzoate [periplasm] <=> H+ [cytosol] + 3,4-Dihydroxybenzoate [cytosol]. 3,4DHBZ1t LPAREN pp RPAREN, encoded by WP_052494852.1.
- H+ [periplasm] + 3-Methylbutanoic acid [periplasm] => H+ [cytosol] + 3-Methylbutanoic acid [cytosol]. H+/Isovalerate symport (periplasm), encoded by WP_043347776.1.
- Sodium [periplasm] + 3-Methylbutanoic acid [periplasm] => Sodium [cytosol] + 3-Methylbutanoic acid [cytosol]. Na+/Isovalerate symport (periplasm), encoded by WP_043347776.1.
- H+ [periplasm] + 3-Oxoadipate [periplasm] <=> H+ [cytosol] + 3-Oxoadipate [cytosol]. 3OXOADPt LPAREN pp RPAREN, encoded by WP_043352829.1.
- H+ [periplasm] + 4-Hydroxybenzaldehyde [periplasm] => H+ [cytosol] + 4-Hydroxybenzaldehyde [cytosol]. 4-hydroxybenzoaldehyde transport in via proton symport  (periplasm), no gene assigned.
- H+ [periplasm] + 4-Hydroxyphenylacetate [periplasm] => H+ [cytosol] + 4-Hydroxyphenylacetate [cytosol]. 4 hydroxyphenylacetate transport in via proton symport periplasm, encoded by WP_043352139.1 or WP_043356316.1 or WP_043357959.1 or WP_082055152.1 or WP_082055204.1.
- Acetoacetate [periplasm] + H+ [periplasm] <=> Acetoacetate [cytosol] + H+ [cytosol]. Acetoacetate transport via proton symport  (periplasm), encoded by WP_043346462.1.
- Acetaldehyde [periplasm] <=> Acetaldehyde [cytosol]. Acetaldehyde reversible transport (periplasm), spontaneous (no gene).
- N-Acetylneuraminate [periplasm] + H+ [periplasm] => N-Acetylneuraminate [cytosol] + H+ [cytosol]. N-acetylneuraminate proton symport (periplasm), encoded by WP_043354336.1 or WP_043357133.1.
- O-Acetyl-L-serine [cytosol] => O-Acetyl-L-serine [periplasm]. O-Acetyl-L-serine export via facilitated transport, encoded by WP_043345238.1 or WP_082054931.1.
- Acetate [periplasm] + H+ [periplasm] <=> Acetate [cytosol] + H+ [cytosol]. Acetate reversible transport via proton symport (periplasm), encoded by WP_043347776.1 or WP_052494976.1.
- Acetate [periplasm] + Sodium [periplasm] <=> Acetate [cytosol] + Sodium [cytosol]. Na+/Acetate symport (periplasm), encoded by WP_043344976.1 or WP_043347776.1.
- Adenine [periplasm] + H+ [periplasm] <=> Adenine [cytosol] + H+ [cytosol]. Adenine transport via proton symport (reversible) (periplasm), encoded by WP_052495297.1.
- 2-Oxoglutarate [periplasm] + H+ [periplasm] <=> 2-Oxoglutarate [cytosol] + H+ [cytosol]. 2-oxoglutarate reversible transport via symport (periplasm), encoded by WP_052495000.1.
- ATP [cytosol] + H2O [cytosol] + L-Alanine [periplasm] => ADP [cytosol] + L-Alanine [cytosol] + H+ [cytosol] + Phosphate [cytosol]. L-alanine transport via ABC system (periplasm), encoded by (WP_043348012.1 and WP_043348014.1 and WP_043348016.1 and WP_043348021.1 and WP_043348023.1) or (WP_043348012.1 and WP_043348014.1 and WP_043348016.1 and WP_043348021.1 and WP_043355194.1) or (WP_043348012.1 and WP_043348014.1 and WP_043348016.1 and WP_043348021.1 and WP_082054959.1).
- ATP [cytosol] + H2O [cytosol] + D-Alanyl-D-alanine [periplasm] => ADP [cytosol] + D-Alanyl-D-alanine [cytosol] + H+ [cytosol] + Phosphate [cytosol]. D-alanyl-D-alanine (DalaDala) transport via ABC system (periplasm), encoded by (WP_006159720.1 and WP_043346694.1 and WP_043349901.1 and WP_043354629.1 and WP_052495320.1) or (WP_043346694.1 and WP_043349896.1 and WP_043349901.1 and WP_043356856.1 and WP_052495320.1) or (WP_043346694.1 and WP_043349901.1 and WP_043354629.1 and WP_043356856.1 and WP_052495320.1).
- Arsenite [cytosol] + ATP [cytosol] + H2O [cytosol] => ADP [cytosol] + H+ [cytosol] + Phosphate [cytosol] + Arsenite [periplasm]. Arsenite efflux via ATP hydrolysis (periplasm) (EC 3.6.3.16), encoded by WP_043356561.1.
- H+ [periplasm] + Arsenate [periplasm] <=> Arsenate [cytosol] + H+ [cytosol]. Arsenate reversible transport via symport (periplasm), encoded by WP_043347237.1.
- ATP [cytosol] + H2O [cytosol] + L-Aspartate [periplasm] => ADP [cytosol] + L-Aspartate [cytosol] + H+ [cytosol] + Phosphate [cytosol]. L-aspartate transport via ABC system (periplasm) (EC 3.6.3.21), encoded by (WP_043343641.1 and WP_043343644.1 and WP_043343646.1 and WP_043343647.1) or (WP_043343641.1 and WP_043343644.1 and WP_043343646.1 and WP_043352248.1).
- L-Aspartate [periplasm] + 2 H+ [periplasm] => L-Aspartate [cytosol] + 2 H+ [cytosol]. Aspartate transport via proton symport (2 H) (periplasm), encoded by WP_052494976.1.
- L-Aspartate [periplasm] + H+ [periplasm] => L-Aspartate [cytosol] + H+ [cytosol]. L-aspartate transport in via proton symport (periplasm), encoded by WP_043354239.1 or WP_043354260.1.
- H+ [periplasm] + Butanol [periplasm] <=> H+ [cytosol] + Butanol [cytosol]. Butanol transport via proton symport (periplasm), no gene assigned.
- ATP [cytosol] + H2O [cytosol] + Butanesulfonate [periplasm] => ADP [cytosol] + Butanesulfonate [cytosol] + H+ [cytosol] + Phosphate [cytosol]. Butanesulfonate transport via ABC system (periplasm), encoded by WP_043347107.1 and WP_043347110.1 and WP_043357989.1.
- Butyrate (n-C4:0) [periplasm] + H+ [periplasm] <=> Butyrate (n-C4:0) [cytosol] + H+ [cytosol]. Butyrate transport via proton symport, reversible (periplasm), encoded by WP_043346462.1 or WP_043347776.1.
- Butyrate (n-C4:0) [periplasm] + Sodium [periplasm] => Butyrate (n-C4:0) [cytosol] + Sodium [cytosol]. Butyrate transport via sodium symport (periplasm), encoded by WP_043347776.1.
- H+ [periplasm] + Benzoate [periplasm] => H+ [cytosol] + Benzoate [cytosol]. Benzoate transport in via proton symport (periplasm), encoded by WP_043356827.1 or WP_052494976.1.
- ATP [cytosol] + H2O [cytosol] + Calcium [periplasm] => ADP [cytosol] + Calcium [cytosol] + H+ [cytosol] + Phosphate [cytosol]. Calcium transport via ABC system (periplasm) (EC 3.6.3.8), encoded by WP_043356917.1.
- ATP [cytosol] + H2O [cytosol] + Cys-Gly [periplasm] => ADP [cytosol] + Cys-Gly [cytosol] + H+ [cytosol] + Phosphate [cytosol]. L-Cysteinylglycine (Cys-Gly) transport via ABC system (periplasm), encoded by (WP_006159720.1 and WP_043346694.1 and WP_043349901.1 and WP_043354629.1 and WP_052495320.1) or (WP_043346694.1 and WP_043349896.1 and WP_043349901.1 and WP_043356856.1 and WP_052495320.1) or (WP_043346694.1 and WP_043349901.1 and WP_043354629.1 and WP_043356856.1 and WP_052495320.1).
- ATP [cytosol] + H2O [cytosol] + Choline [periplasm] => ADP [cytosol] + Choline [cytosol] + H+ [cytosol] + Phosphate [cytosol]. Choline transport via ABC system (periplasm), encoded by (WP_043344577.1 and WP_043344579.1 and WP_043344582.1) or (WP_043344579.1 and WP_043344580.1 and WP_043344582.1).
- Citrate [periplasm] + H+ [periplasm] => Citrate [cytosol] + H+ [cytosol]. CITt kt, encoded by WP_043350588.1.
- CO2 [periplasm] <=> CO2 [cytosol]. CO2 transporter via diffusion (periplasm), spontaneous (no gene).
- ATP [cytosol] + H2O [cytosol] + L-Carnitine [periplasm] => ADP [cytosol] + L-Carnitine [cytosol] + H+ [cytosol] + Phosphate [cytosol]. L-carnitine transport via ABC system (periplasm), encoded by (WP_043344577.1 and WP_043344579.1 and WP_043344582.1) or (WP_043344579.1 and WP_043344580.1 and WP_043344582.1).
- L-Carnitine [periplasm] + H+ [periplasm] <=> L-Carnitine [cytosol] + H+ [cytosol]. L-carnitine outward transport (H+ antiport), encoded by WP_043356776.1 or WP_063778466.1.
- D-Carnitine [periplasm] + H+ [periplasm] <=> D-Carnitine [cytosol] + H+ [cytosol]. D-carnitine outward transport (H+ antiport), encoded by WP_043356776.1 or WP_063778466.1.
- ATP [cytosol] + H2O [cytosol] + Chromate [periplasm] => ADP [cytosol] + H+ [cytosol] + Phosphate [cytosol] + Chromate [cytosol]. Chromate transport via ABC system (periplasm), encoded by WP_043347095.1 and WP_043347097.1 and WP_043347100.1 and WP_043347114.1.
- ATP [cytosol] + H2O [cytosol] + Crotonobetaine [periplasm] => ADP [cytosol] + Crotonobetaine [cytosol] + H+ [cytosol] + Phosphate [cytosol]. Crotonobetaine transport via ABC system (periplasm), no gene assigned.
- Crotonobetaine [periplasm] + H+ [periplasm] <=> Crotonobetaine [cytosol] + H+ [cytosol]. Cronobetaine outward transport (H+ antiport), encoded by WP_043356776.1 or WP_063778466.1.
- Cyanate [periplasm] + H+ [periplasm] => Cyanate [cytosol] + H+ [cytosol]. Cyanate transport via proton symport (periplasm), no gene assigned.
- H+ [periplasm] + D-Lactate [periplasm] <=> H+ [cytosol] + D-Lactate [cytosol]. D-lactate transport via proton symport (periplasm), encoded by WP_043348108.1 or WP_043352779.1.
- ATP [cytosol] + H2O [cytosol] + Ethanesulfonate [periplasm] => ADP [cytosol] + Ethanesulfonate [cytosol] + H+ [cytosol] + Phosphate [cytosol]. Ethanesulfonate transport via ABC system (periplasm), encoded by (WP_043347107.1 and WP_043347110.1 and WP_043356074.1) or (WP_043347107.1 and WP_043347110.1 and WP_043357989.1) or (WP_043356355.1 and WP_043356357.1 and WP_043356359.1).
- Ethanol [periplasm] <=> Ethanol [cytosol]. Ethanol reversible transport via diffusion (periplasm), spontaneous (no gene).
- Formaldehyde [periplasm] <=> Formaldehyde [cytosol]. Formaldehyde transport via diffusion (periplasm), spontaneous (no gene).
- GTP [cytosol] + H2O [cytosol] + Fe3+ [periplasm] => Fe3+ [cytosol] + GDP [cytosol] + H+ [cytosol] + Phosphate [cytosol]. Iron (III) transport via ABC system (GTP) (periplasm), encoded by WP_043349972.1.
- Enterochelin [cytosol] + H+ [periplasm] => H+ [cytosol] + Enterochelin [periplasm]. Enterochelin transport (secretion), encoded by WP_043354225.1.
- D-Fructuronate [periplasm] + H+ [periplasm] <=> D-Fructuronate [cytosol] + H+ [cytosol]. D-fructuronate transport via proton symport, reversible (periplasm), no gene assigned.
- Fumarate [periplasm] + 2 H+ [periplasm] => Fumarate [cytosol] + 2 H+ [cytosol]. Fumarate transport via proton symport (2 H) (periplasm), encoded by WP_052494976.1.
- ATP [cytosol] + H2O [cytosol] + Sn-Glycero-3-phosphocholine [periplasm] => ADP [cytosol] + Sn-Glycero-3-phosphocholine [cytosol] + H+ [cytosol] + Phosphate [cytosol]. Sn-glycerol-3-phosphocholine transport via ABC system (periplasm), encoded by (WP_043347366.1 and WP_043347369.1 and WP_043347372.1 and WP_043347376.1) or (WP_043347369.1 and WP_043347372.1 and WP_043347376.1 and WP_043353259.1).
- ATP [cytosol] + H2O [cytosol] + Sn-Glycero-3-phosphoethanolamine [periplasm] => ADP [cytosol] + Sn-Glycero-3-phosphoethanolamine [cytosol] + H+ [cytosol] + Phosphate [cytosol]. Sn-glycerol-3-phosphoethanolamine transport via ABC system (periplasm), encoded by (WP_043347366.1 and WP_043347369.1 and WP_043347372.1 and WP_043347376.1) or (WP_043347369.1 and WP_043347372.1 and WP_043347376.1 and WP_043353259.1).
- ATP [cytosol] + H2O [cytosol] + Glycerophosphoglycerol [periplasm] => ADP [cytosol] + Glycerophosphoglycerol [cytosol] + H+ [cytosol] + Phosphate [cytosol]. Sn-glycerol-3-phosphoglycerol transport via ABC system (periplasm), encoded by (WP_043347366.1 and WP_043347369.1 and WP_043347372.1 and WP_043347376.1) or (WP_043347369.1 and WP_043347372.1 and WP_043347376.1 and WP_043353259.1).
- ATP [cytosol] + H2O [cytosol] + Sn-Glycero-3-phospho-1-inositol [periplasm] => ADP [cytosol] + Sn-Glycero-3-phospho-1-inositol [cytosol] + H+ [cytosol] + Phosphate [cytosol]. Sn-glycerol-3-phosphoethanolamine transport via ABC system (periplasm), encoded by (WP_043347366.1 and WP_043347369.1 and WP_043347372.1 and WP_043347376.1) or (WP_043347369.1 and WP_043347372.1 and WP_043347376.1 and WP_043353259.1).
- ATP [cytosol] + H2O [cytosol] + Glycerophosphoserine [periplasm] => ADP [cytosol] + Glycerophosphoserine [cytosol] + H+ [cytosol] + Phosphate [cytosol]. Sn-glycerol-3-phosphoserine transport via ABC system (periplasm), encoded by (WP_043347366.1 and WP_043347369.1 and WP_043347372.1 and WP_043347376.1) or (WP_043347369.1 and WP_043347372.1 and WP_043347376.1 and WP_043353259.1).
- L-Galactonate [periplasm] + H+ [periplasm] => L-Galactonate [cytosol] + H+ [cytosol]. L-galactonate transport via proton symport (periplasm), encoded by WP_043356316.1.
- D-Galactarate [periplasm] + H+ [periplasm] <=> D-Galactarate [cytosol] + H+ [cytosol]. D-galactarte transport via proton symport, reversible (periplasm), encoded by WP_043355088.1.
- D-Galactose [periplasm] + H+ [periplasm] => D-Galactose [cytosol] + H+ [cytosol]. D-galactose transport in via proton symport (periplasm), encoded by WP_043349176.1.
- D-Galacturonate [periplasm] + H+ [periplasm] <=> D-Galacturonate [cytosol] + H+ [cytosol]. D-galacturonate transport via proton symport, reversible (periplasm), encoded by WP_043346722.1 or WP_052495075.1.
- D-Gluconate [periplasm] + H+ [periplasm] <=> D-Gluconate [cytosol] + H+ [cytosol]. D-gluconate transport via proton symport, reversible (periplasm), encoded by WP_043355010.1.
- D-Glucarate [periplasm] + H+ [periplasm] <=> D-Glucarate [cytosol] + H+ [cytosol]. D-glucarate transport via proton symport, reversible (periplasm), encoded by WP_043355088.1.
- D-Glucose [periplasm] + H+ [periplasm] => D-Glucose [cytosol] + H+ [cytosol]. D-glucose transport in via proton symport (periplasm), encoded by WP_043349176.1.
- D-Glucuronate [periplasm] + H+ [periplasm] <=> D-Glucuronate [cytosol] + H+ [cytosol]. D-glucuronate transport via proton symport, reversible (periplasm), encoded by WP_043346722.1 or WP_052495075.1.
- ATP [cytosol] + H2O [cytosol] + L-Glutamine [periplasm] => ADP [cytosol] + L-Glutamine [cytosol] + H+ [cytosol] + Phosphate [cytosol]. L-glutamine transport via ABC system (periplasm) (EC 3.6.3.21), encoded by (WP_043345394.1 and WP_043355835.1) or (WP_043345394.1 and WP_043355835.1 and WP_043355837.1) or (WP_043345394.1 and WP_043355837.1 and WP_052495337.1).
- ATP [cytosol] + H2O [cytosol] + L-Glutamate [periplasm] => ADP [cytosol] + L-Glutamate [cytosol] + H+ [cytosol] + Phosphate [cytosol]. L-glutamate transport via ABC system (periplasm) (EC 3.6.3.21), encoded by (WP_043343641.1 and WP_043343644.1 and WP_043343646.1 and WP_043343647.1) or (WP_043343641.1 and WP_043343644.1 and WP_043343646.1 and WP_043352248.1).
- L-Glutamate [periplasm] + H+ [periplasm] <=> L-Glutamate [cytosol] + H+ [cytosol]. L-glutamate transport via proton symport, reversible (periplasm), encoded by WP_043354239.1 or WP_043354260.1.
- D-Glyceraldehyde [periplasm] <=> D-Glyceraldehyde [cytosol]. Glyceraldehyde facilitated diffusion (periplasm), encoded by WP_043355159.1.
- ATP [cytosol] + H2O [cytosol] + Glycine betaine [periplasm] => ADP [cytosol] + Glycine betaine [cytosol] + H+ [cytosol] + Phosphate [cytosol]. Glycine betaine transport via ABC system (periplasm), encoded by (WP_043344577.1 and WP_043344579.1 and WP_043344582.1) or (WP_043344579.1 and WP_043344580.1 and WP_043344582.1).
- Glycine betaine [periplasm] + H+ [periplasm] => Glycine betaine [cytosol] + H+ [cytosol]. Glycine betaine transport via proton symport (periplasm), encoded by WP_063778466.1.
- ATP [cytosol] + H2O [cytosol] + Glycerol 2-phosphate [periplasm] => ADP [cytosol] + Glycerol 2-phosphate [cytosol] + H+ [cytosol] + Phosphate [cytosol]. Sn-Glycerol 2-phosphate transport via ABC system (periplasm), encoded by (WP_043347366.1 and WP_043347369.1 and WP_043347372.1 and WP_043347376.1) or (WP_043347369.1 and WP_043347372.1 and WP_043347376.1 and WP_043353259.1).
- ATP [cytosol] + H2O [cytosol] + Glycerol 3-phosphate [periplasm] => ADP [cytosol] + Glycerol 3-phosphate [cytosol] + H+ [cytosol] + Phosphate [cytosol]. Sn-Glycerol 3-phosphate transport via ABC system (periplasm) (EC 3.6.3.20), encoded by (WP_043347366.1 and WP_043347369.1 and WP_043347372.1 and WP_043347376.1) or (WP_043347369.1 and WP_043347372.1 and WP_043347376.1 and WP_043353259.1).
- (R)-Glycerate [periplasm] + H+ [periplasm] <=> (R)-Glycerate [cytosol] + H+ [cytosol]. D-glycerate transport via proton symport, reversible (periplasm), encoded by WP_043355088.1.
- Glycolate [periplasm] + H+ [periplasm] <=> Glycolate [cytosol] + H+ [cytosol]. Glycolate transport via proton symport, reversible (periplasm), encoded by WP_043348108.1 or WP_043352779.1.
- Glycolate [periplasm] + Sodium [periplasm] => Glycolate [cytosol] + Sodium [cytosol]. Glycolate transport via sodium symport (periplasm), encoded by WP_043344976.1.
- Glycerol [cytosol] <=> Glycerol [periplasm]. Glycerol transport via channel (periplasm), encoded by WP_043355159.1 (can also be spontaneous).
- Glycine [periplasm] + Sodium [periplasm] => Glycine [cytosol] + Sodium [cytosol]. Glycine transport in via sodium symport (periplasm), no gene assigned.
- ATP [cytosol] + H2O [cytosol] + Reduced glutathione [periplasm] => ADP [cytosol] + Reduced glutathione [cytosol] + H+ [cytosol] + Phosphate [cytosol]. Reduced glutathione via ABC system (periplasm), encoded by WP_043346999.1 and WP_043347001.1 and WP_043347003.1 and WP_043347005.1.
- H2O [periplasm] <=> H2O [cytosol]. H2O transport via diffusion (periplasm), encoded by WP_082055035.1 (can also be spontaneous).
- Hydrogen sulfide [cytosol] => Hydrogen sulfide [periplasm]. H2s transport (periplasm), spontaneous (no gene).
- H2 [periplasm] <=> H2 [cytosol]. Hydrogen transport diffusion (periplasm), spontaneous (no gene).
- 3-hydroxycinnamic acid [periplasm] + H+ [periplasm] <=> 3-hydroxycinnamic acid [cytosol] + H+ [cytosol]. 3-hydroxycinnamic acid transport via proton symport, reversible (periplasm), encoded by WP_043357124.1.
- H+ [periplasm] + Hexanoate (n-C6:0) [periplasm] <=> H+ [cytosol] + Hexanoate (n-C6:0) [cytosol]. Hexanoate transport via proton symport, reversible (periplasm), encoded by WP_043346462.1.
- ATP [cytosol] + H2O [cytosol] + L-Histidine [periplasm] => ADP [cytosol] + H+ [cytosol] + L-Histidine [cytosol] + Phosphate [cytosol]. L-histidine transport via ABC system (periplasm) (EC 3.6.3.21), encoded by (WP_043345394.1 and WP_043355835.1) or (WP_043355242.1 and WP_043355246.1 and WP_043355248.1 and WP_043355249.1) or (WP_043355246.1 and WP_043355248.1 and WP_043355249.1 and WP_082055151.1).
- H+ [periplasm] + L-Histidine [periplasm] <=> H+ [cytosol] + L-Histidine [cytosol]. L-histidine reversible transport via proton symport (periplasm), encoded by WP_043356311.1.
- L-Homoserine [cytosol] + H+ [periplasm] => H+ [cytosol] + L-Homoserine [periplasm]. L-homoserineserine efflux via proton symport, encoded by WP_043343303.1 or WP_082055174.1.
- 3-(3-hydroxy-phenyl)propionate [periplasm] + H+ [periplasm] <=> 3-(3-hydroxy-phenyl)propionate [cytosol] + H+ [cytosol]. 3-(3-hydroxyphenyl)propionate transport via proton symport, reversible (periplasm), encoded by WP_043357124.1.
- H+ [periplasm] + Isocitrate [periplasm] <=> H+ [cytosol] + Isocitrate [cytosol]. ICITt kt, encoded by WP_043350588.1.
- H+ [periplasm] + L-Idonate [periplasm] <=> H+ [cytosol] + L-Idonate [cytosol]. L-idonate transport via proton symport, reversible (periplasm) (EC 3.6.3), no gene assigned.
- ATP [cytosol] + H2O [cytosol] + L-Isoleucine [periplasm] => ADP [cytosol] + H+ [cytosol] + L-Isoleucine [cytosol] + Phosphate [cytosol]. L-isoleucine transport via ABC system (periplasm), encoded by (WP_043348012.1 and WP_043348014.1 and WP_043348016.1 and WP_043348021.1 and WP_043348023.1) or (WP_043348012.1 and WP_043348014.1 and WP_043348016.1 and WP_043348021.1 and WP_043355194.1) or (WP_043348012.1 and WP_043348014.1 and WP_043348016.1 and WP_043348021.1 and WP_082054959.1) or (WP_043349258.1 and WP_043350811.1 and WP_043350820.1 and WP_043355187.1 and WP_043355188.1).
- H+ [cytosol] + Indole [cytosol] => H+ [periplasm] + Indole [periplasm]. Indole transport via proton symport, irreversible (periplasm), encoded by WP_043358314.1 or (WP_043350998.1 and WP_043356016.1) or (WP_043356016.1 and WP_043358314.1) or (WP_043348627.1 and WP_043350998.1 and WP_043356016.1).
- ATP [cytosol] + H2O [cytosol] + Isethionic acid [periplasm] => ADP [cytosol] + H+ [cytosol] + Isethionic acid [cytosol] + Phosphate [cytosol]. Isethionate transport via ABC system (periplasm), encoded by (WP_043347107.1 and WP_043347110.1 and WP_043356074.1) or (WP_043347107.1 and WP_043347110.1 and WP_043357989.1) or (WP_043356355.1 and WP_043356357.1 and WP_043356359.1).
- ATP [cytosol] + H2O [cytosol] + KDO(2)-lipid IV(A) [cytosol] => ADP [cytosol] + H+ [cytosol] + Phosphate [cytosol] + KDO(2)-lipid IV(A) [periplasm]. KDO(2)-lipid IV A transport via ABC system (periplasm), encoded by WP_043344465.1 or WP_043344540.1.
- Lactose [cytosol] + H+ [periplasm] => H+ [cytosol] + Lactose [periplasm]. Lactose transport via proton aniport (periplasm), encoded by WP_043346771.1 or WP_043354670.1.
- ATP [cytosol] + H2O [cytosol] + L-Leucine [periplasm] => ADP [cytosol] + H+ [cytosol] + L-Leucine [cytosol] + Phosphate [cytosol]. L-leucine transport via ABC system (periplasm), encoded by (WP_043348012.1 and WP_043348014.1 and WP_043348016.1 and WP_043348021.1) or (WP_043348012.1 and WP_043348014.1 and WP_043348016.1 and WP_043348021.1 and WP_043348023.1) or (WP_043348012.1 and WP_043348014.1 and WP_043348016.1 and WP_043348021.1 and WP_043349269.1) or (WP_043348012.1 and WP_043348014.1 and WP_043348016.1 and WP_043348021.1 and WP_043355194.1) or (WP_043348012.1 and WP_043348014.1 and WP_043348016.1 and WP_043348021.1 and WP_082054959.1) or (WP_043349258.1 and WP_043350811.1 and WP_043350820.1 and WP_043355187.1 and WP_043355188.1).

Subsystem: Transport, Inner Membrane